Organism: Saccharomyces cerevisiae
Category: Metabolite Pathway / Metabolic

Description
The biosynthesis of cardiolipin (CL) begins in the endoplasmic reticulum. Glycerone phosphate interacts with an NADPH resulting in the release of NADP and glycerol 3-phosphate. Glycerol 3-phosphate reacts with glycerol-3-phosphate O-acyltransferase resulting in the release of 1-acyl-sn-glycerol 3-phosphate (lysophosphatidic acid or LysoPA). The resulting compound reacts with an acyl-CoA via lysophosphatidate acyltransferase, resulting in the release of a phosphatidic acid (PA or 1,2-diacyl-sn-glycerol 3-phosphate). Phosphatidic acid is transported to the mitochondrial outer membrane. Once in, it gets transported into the mitochondrial inner membrane. The phosphatidic acid reacts with cytidine triphosphate through a phosphatidate cytidyltransferase resulting in the release of a CDP-diacylglycerol (CDP-DG). The resulting compound reacts with a glycerol 3-phosphate through a CDP-diacylglycerol-glycerol-3-phosphate 3-phosphatidyltransferase resulting in the release of cytidine monophosphate and phosphatidylglycerophosphate (PGP). PGP reacts with phosphatidylglycerophosphatase GEP4 resulting in the release of phosphatidylglycerol (PG). PG reacts with a CDP-DG through a cardiolipin synthase resulting in the release of CL and cytidine monophosphate. Cardiolipin remodelling begins with the removal of an acyl chain to form 1-monolysocardiolipin (1-MLCL) via the lipase Cld1p. This is followed by the enzyme Taz1p transferring an acyl chain from a phospholipid (e.g. phosphatidylcholine) to reform cardiolipin.

Proteins
Glycerol-3-phosphate O-acyltransferase 2 (GPT2, P36148); Glycerol-3-phosphate O-acyltransferase 1 (SCT1, P32784); acyl-CoA:lyso-phospholipid acyltransferase (ALE1, Q08548); Probable 1-acyl-sn-glycerol-3-phosphate acyltransferase (SLC1, P33333); Lipase 4 (TGL4, P36165); Lysophosphatidic acid:oleoyl-CoA acyltransferase 1 (LOA1, Q06508); Lipase 5 (TGL5, Q12043); CDP-diacylglycerol--glycerol-3-phosphate 3-phosphatidyltransferase (PGS1, P25578); Phosphatidate cytidylyltransferase, mitochondrial (TAM41, P53230); Phosphatidylglycerophosphatase GEP4, mitochondrial (GEP4, P38812); Protein UPS1, mitochondrial (UPS1, Q05776); Mitochondrial distribution and morphology protein 34 (MDM34, P53083); Phosphatidate cytidylyltransferase (CDS1, P38221); Mitochondrial distribution and morphology protein 35 (MDM35, O60200); Maintenance of mitochondrial morphology protein 1 (MMM1, P41800); Mitochondrial distribution and morphology protein 10 (MDM10, P18409); Mitochondrial distribution and morphology protein 12 (MDM12, Q92328); Cardiolipin synthase (CMP-forming) (CRD1, Q07560); lipase Cldp1 (CENPK1137D_3078, N1P9W4); transacylase Taz1p (CENPK1137D_1833, N1NWI7)

Metabolites
(2E)-Hexadecenoyl-CoA; 1-MLCL(0:0/15:1(9Z)/15:1(9Z)/16:0); 1-palmitoylglycerol 3-phosphate; 2-MLCL(15:1(9Z)/15:1(9Z)/16:0/0:0); CDP-DG(15:1(9Z)/15:1(9Z)); CDP-DG(16:0/20:1(11Z)); CL(15:1(9Z)/15:1(9Z)/16:0/20:1(11Z)); Coenzyme A; Cytidine monophosphate; Cytidine triphosphate; Glycerol 3-phosphate; Glycerone phosphate; Hydrogen Ion; NADP; NADPH; PA(15:1(9Z)/15:1(9Z)); PG(15:1(9Z)/15:1(9Z)); PGP(15:1(9Z)/15:1(9Z)); Palmityl-CoA; Phosphate; Pyrophosphate; Water

Reactions and transport
1. Hydrogen Ion + Glycerone phosphate + NADPH => NADP + Glycerol 3-phosphate
2. (2E)-Hexadecenoyl-CoA + Glycerol 3-phosphate => Coenzyme A + 1-palmitoylglycerol 3-phosphate; catalyst: Glycerol-3-phosphate O-acyltransferase (GPT2, SCT1)
3. Palmityl-CoA + 1-palmitoylglycerol 3-phosphate => Coenzyme A + PA(15:1(9Z)/15:1(9Z)); catalyst: oleoyl-CoA: lysophosphatidate acyltransferase (LOA1, ALE1, TGL4, SLC1, TGL5)
4. Transport: PA(15:1(9Z)/15:1(9Z)) [Mitochondrial Outer Membrane] => PA(15:1(9Z)/15:1(9Z)) [Inner Membrane]; transporter: Ups1/Mdm35p heterodimer (UPS1, MDM35)
5. Transport: PA(15:1(9Z)/15:1(9Z)) [Endoplasmic Reticulum] => PA(15:1(9Z)/15:1(9Z)) [Mitochondrial Outer Membrane]; transporter: ERMES COMPLEX (MMM1, MDM12, MDM10, MDM34)
6. Cytidine triphosphate + Hydrogen Ion + PA(15:1(9Z)/15:1(9Z)) => CDP-DG(15:1(9Z)/15:1(9Z)) + Pyrophosphate; catalyst: Phosphatidate cytidylyltransferase (CDS1, TAM41); EC 2.7.7.41
7. CDP-DG(15:1(9Z)/15:1(9Z)) + Glycerol 3-phosphate => PGP(15:1(9Z)/15:1(9Z)) + Cytidine monophosphate + Hydrogen Ion; catalyst: CDP-diacylglycerol--glycerol-3-phosphate 3-phosphatidyltransferase (PGS1); EC 2.7.8.5
8. PGP(15:1(9Z)/15:1(9Z)) + Water => PG(15:1(9Z)/15:1(9Z)) + Phosphate; catalyst: Phosphatidylglycerophosphatase GEP4, mitochondrial (GEP4); EC 3.1.3.27
9. PG(15:1(9Z)/15:1(9Z)) + CDP-DG(16:0/20:1(11Z)) => Cytidine monophosphate + Hydrogen Ion + CL(15:1(9Z)/15:1(9Z)/16:0/20:1(11Z)); catalyst: Cardiolipin synthase (CMP-forming) (CRD1); EC 2.7.8.41
10. CL(15:1(9Z)/15:1(9Z)/16:0/20:1(11Z)) => CL(15:1(9Z)/15:1(9Z)/16:0/20:1(11Z)) (the change is not specified)
11. CL(15:1(9Z)/15:1(9Z)/16:0/20:1(11Z)) => 1-MLCL(0:0/15:1(9Z)/15:1(9Z)/16:0); catalyst: lipase Cldp1 (CENPK1137D_3078)
12. 1-MLCL(0:0/15:1(9Z)/15:1(9Z)/16:0) => 2-MLCL(15:1(9Z)/15:1(9Z)/16:0/0:0)
13. 2-MLCL(15:1(9Z)/15:1(9Z)/16:0/0:0) => 2-MLCL(15:1(9Z)/15:1(9Z)/16:0/0:0) (the change is not specified)
14. 2-MLCL(15:1(9Z)/15:1(9Z)/16:0/0:0) => CL(15:1(9Z)/15:1(9Z)/16:0/20:1(11Z)); catalyst: transacylase Taz1p (CENPK1137D_1833)

References
PMID 8196651, PMID 7961476, PMID 15210723, PMID 7476212, PMID 8789261, PMID 9169874, PMID 11544256, PMID 8196765, PMID 24374639, PMID 7608137, PMID 1332308, PMID 8972579, PMID 8203164

Pathway: Cardiolipin Biosynthesis CL(15:1(9Z)/15:1(9Z)/16:0/20:1(11Z)) (SMP0011377, PW012235)